Methylglyoxal Metabolism in an organism or community that the file does not name
Subsystem of SRR9206461.asm1 (Gibbons-Lab/2021_microbiome_course_data), a genome-scale metabolic model of an organism or community that the file does not name. It holds 5 reactions and 7 genes.
The model file names no subsystems; reactions are grouped by the subsystem or pathway that their identifiers have in BiGG, VMH, KEGG or MetaCyc, so a group may be only a fragment of its pathway.

1. Hydroxyacylglutathione hydrolase, EC 3.1.2.6
   H2O + (R)-S-Lactoylglutathione → Reduced glutathione + H+ + D-Lactate  (cytosol)
   Genes: k141_28_37
   Rhea 25245, 25246; KEGG R01736; MetaNetX MNXR100353

2. Methylglyoxal synthase, EC 4.2.3.3
   Dihydroxyacetone phosphate → Methylglyoxal + Phosphate  (cytosol)
   Genes: k141_62_214 (can also be spontaneous)
   Rhea 17937, 17938; KEGG R01016; MetaNetX MNXR101551

3. Aldose reductase (methylglyoxal), EC 1.1.1.-
   H+ + Methylglyoxal + NADPH → Acetol cytosol + NADP+  (cytosol)
   Genes: k141_28_38 or k141_35_117 or k141_38_96 or k141_62_114
   Rhea 27986, 27987; KEGG R02528; MetaNetX MNXR95788

4. D-Lactaldehyde:NAD+ 1-oxidoreductase, EC 1.1.1.78, 1.1.1.79
   H+ + Methylglyoxal + NADH → D-Lactaldehyde + NAD+  (cytosol)
   Genes: k141_38_96 or k141_62_114
   Rhea 24528, 24529; KEGG R02527; MetaNetX MNXR101008

5. Lacaldehyde reductase (R-propane-1,2-diol forming), EC 1.1.1.77
   H+ + D-Lactaldehyde + NADH ⇌ (R)-Propane-1,2-diol + NAD+  (cytosol)
   Genes: k141_38_212 or k141_38_96 or k141_62_114
   Rhea 23872, 23873; KEGG R03080; MetaNetX MNXR95713

Genes: k141_28_38, k141_35_117, k141_38_96, k141_62_114, k141_28_37, k141_38_212, k141_62_214